Cardiolipin Biosynthesis CL(a-13:0/i-24:0/i-12:0/i-20:0) (SMP0048921, PW049829)

Organism: Homo sapiens
Category: Disease

Description
Cardiolipin (CL) is an important component of the inner mitochondrial membrane where it constitutes about 20% of the total lipid composition. It is essential for the optimal function of numerous enzymes that are involved in mitochondrial energy metabolism. (Wikipedia) Cardiolipin biosynthesis occurs mainly in the mitochondria, but there also exists an alternative synthesis route for CDP-diacylglycerol that takes place in the endoplasmic reticulum. This second route may supplement this pathway. All membrane-localized enzymes are coloured dark green in the image. First, dihydroxyacetone phosphate (or glycerone phosphate) from glycolysis is used by the cytosolic enzyme glycerol-3-phosphate dehydrogenase [NAD(+)] to synthesize sn-glycerol 3-phosphate. Second, the mitochondrial outer membrane enzyme glycerol-3-phosphate acyltransferase esterifies an acyl-group to the sn-1 position of sn-glycerol 3-phosphate to form 1-acyl-sn-glycerol 3-phosphate (lysophosphatidic acid or LPA). Third, the enzyme 1-acyl-sn-glycerol-3-phosphate acyltransferase converts LPA into phosphatidic acid (PA or 1,2-diacyl-sn-glycerol 3-phosphate) by esterifying an acyl-group to the sn-2 position of the glycerol backbone. PA is then transferred to the inner mitochondrial membrane to continue cardiolipin synthesis. Fourth, magnesium-dependent phosphatidate cytidylyltransferase catalyzes the conversion of PA into CDP-diacylglycerol. Fifth, CDP-diacylglycerol--glycerol-3-phosphate 3-phosphatidyltransferase synthesizes phosphatidylglycerophosphate (PGP). Sixth, phosphatidylglycerophosphatase and protein-tyrosine phosphatase dephosphorylates PGP to form phosphatidylglycerol (PG). Last, cardiolipin synthase catalyzes the synthesis of cardiolipin by transferring a phosphatidyl group from a second CDP-diacylglycerol to PG. It requires a divalent metal cation cofactor. Newly synthesized cardiolipins undergo remodeling, a process carried out by the enzyme tafazzin. A mutated tafazzin gene disrupts this post-synthetic remodeling and causes Barth syndrome (BTHS), an X-linked human disease (PMID: 16973164). BTHS patients seem to lack acyl specificity and consequently, many potential cardiolipin species can exist (PMID: 16226238).

Steps
1. NADH + Dihydroxyacetone phosphate + Hydrogen Ion => NAD + Glycerol 3-phosphate; catalyst: Glycerol-3-phosphate dehydrogenase [NAD(+)], cytoplasmic (GPD1)
2. Anteisotridecanoyl-CoA + Glycerol 3-phosphate => Coenzyme A + LPA(a-13:0/0:0); catalyst: Glycerol-3-phosphate acyltransferase 1, mitochondrial (GPAM)
3. Isotetracosanoyl-CoA + LPA(a-13:0/0:0) => Coenzyme A + PA(a-13:0/i-24:0); catalyst: 1-acyl-sn-glycerol-3-phosphate acyltransferase epsilon (AGPAT5)
4. PA(a-13:0/i-24:0) + Cytidine triphosphate => CDP-DG(a-13:0/i-24:0) + Pyrophosphate; catalyst: Phosphatidate cytidylyltransferase 2 (CDS2); EC 2.7.7.41
5. CDP-DG(a-13:0/i-24:0) + Glycerol 3-phosphate => Cytidine monophosphate + PGP(a-13:0/i-24:0); catalyst: CDP-diacylglycerol--glycerol-3-phosphate 3-phosphatidyltransferase, mitochondrial (PGS1); EC 2.7.8.5
6. Water + PGP(a-13:0/i-24:0) => PG(a-13:0/i-24:0) + Phosphate; catalyst: Phosphatidylglycerophosphatase and protein-tyrosine phosphatase 1 (PTPMT1)
7. CDP-DG(i-12:0/i-20:0) + PG(a-13:0/i-24:0) => Cytidine monophosphate + CL(a-13:0/i-24:0/i-12:0/i-20:0); catalyst: Cardiolipin synthase (CRLS1)

Linked pathways
Glycolysis via Dihydroxyacetone phosphate

Proteins
Phosphatidate cytidylyltransferase 2 (CDS2, O95674); Cardiolipin synthase (CRLS1, Q9UJA2); CDP-diacylglycerol--glycerol-3-phosphate 3-phosphatidyltransferase, mitochondrial (PGS1, Q32NB8); Glycerol-3-phosphate acyltransferase 1, mitochondrial (GPAM, Q9HCL2); Glycerol-3-phosphate dehydrogenase [NAD(+)], cytoplasmic (GPD1, P21695); Phosphatidylglycerophosphatase and protein-tyrosine phosphatase 1 (PTPMT1, Q8WUK0); 1-acyl-sn-glycerol-3-phosphate acyltransferase epsilon (AGPAT5, Q9NUQ2)

Metabolites
Anteisotridecanoyl-CoA; CDP-DG(a-13:0/i-24:0); CDP-DG(i-12:0/i-20:0); CL(a-13:0/i-24:0/i-12:0/i-20:0); Coenzyme A; Cytidine monophosphate; Cytidine triphosphate; Dihydroxyacetone phosphate; Glycerol 3-phosphate; Hydrogen Ion; Isotetracosanoyl-CoA; LPA(a-13:0/0:0); NAD; NADH; PA(a-13:0/i-24:0); PG(a-13:0/i-24:0); PGP(a-13:0/i-24:0); Phosphate; Pyrophosphate; Water

References
PMID 16678169, PMID 21173190, PMID 22409430, PMID 18238778, PMID 16460752, PMID 24549054, PMID 7772607, PMID 14702039, PMID 17974005